Oscillatoria_sp__PCC_10802_net_KBase_model (jackmeersman/ComputationalBiologyResearch): Lysine biosynthesis
Organism: Kamptonema formosum PCC 10802
7 reactions and 7 genes.
The model file names no subsystems; reactions are grouped by the subsystem or pathway that their identifiers have in BiGG, VMH, KEGG or MetaCyc, so a group may be only a fragment of its pathway.

reaction | equation | compartment | EC | gene rule | PMID
LL-2,6-Diaminoheptanedioate 2-epimerase | LL-2,6-Diaminopimelate ⇌ meso-2,6-Diaminopimelate | cytosol_0 | 5.1.1.7 | kb|g.30872.CDS.9501 | -
UDP N acetylmuramoyl L alanyl D glutamate L meso 2 6 diaminoheptanedioate gamma ligase ADP forming | ATP + meso-2,6-Diaminopimelate + UDP-N-acetylmuramoyl-L-alanyl-D-glutamate → ADP + Phosphate + H+ + UDP-N-acetylmuramoyl-L-alanyl-D-gamma-glutamyl-meso-2-6-diaminopimelate | cytosol_0 | 6.3.2.13 | kb|g.30872.CDS.7163 | -
UDP N acetylmuramoyl L alanyl D glutamyl meso 2 6 diaminoheptanedioate D alanyl D alanine ligaseADP forming | ATP + Ala-Ala + UDP-N-acetylmuramoyl-L-alanyl-D-gamma-glutamyl-meso-2-6-diaminopimelate → ADP + Phosphate + H+ + UDP-N-acetylmuramoyl-L-alanyl-D-glutamyl-6-carboxy-L-lysyl-D-alanyl- D-alanine | cytosol_0 | 6.3.2.10, 6.3.2.15 | kb|g.30872.CDS.9423 | -
meso 2 6 diaminoheptanedioate carboxy lyase L lysine forming | H+ + meso-2,6-Diaminopimelate → CO2 + L-Lysine | cytosol_0 | 4.1.1.20 | kb|g.30872.CDS.4242 or kb|g.30872.CDS.3503 | -
rxn03012 | L-2-Amino-6-oxopimelate → H2O + H+ + tetrahydrodipicolinate | cytosol_0 | 3.5.99.- | unknown gene | -
LL-2,6-diaminoheptanedioate:2-oxoglutarate aminotransferase | 2-Oxoglutarate + LL-2,6-Diaminopimelate → H2O + L-Glutamate + H+ + tetrahydrodipicolinate | cytosol_0 | 2.6.1.83 | kb|g.30872.CDS.0 | -
acetyl CoA 2 oxoglutarate C acetyltransferase thioester hydrolysing carboxymethyl forming | H2O + Acetyl-CoA + 2-Oxoglutarate → CoA + H+ + Homocitrate | cytosol_0 | 2.3.3.14, 4.1.3.21 | kb|g.30872.CDS.2477 | -